# De Novo Triacylglycerol Biosynthesis TG(i-21:0/17:0/a-13:0) (SMP0040895, PW041799)

Organism: Homo sapiens
Category: Metabolic

## Steps
1. NADH + Dihydroxyacetone phosphate + Hydrogen Ion => NAD + Glycerol 3-phosphate; catalyst: Glycerol-3-phosphate dehydrogenase [NAD(+)], cytoplasmic (GPD1)
2. Isoheneicosanoyl-CoA + Glycerol 3-phosphate => Coenzyme A + LPA(i-21:0/0:0); catalyst: Glycerol-3-phosphate acyltransferase 1, mitochondrial (GPAM)
3. Heptadecanoyl-CoA + LPA(i-21:0/0:0) => Coenzyme A + PA(i-21:0/17:0); catalyst: 1-acyl-sn-glycerol-3-phosphate acyltransferase alpha (AGPAT1)
4. Water + PA(i-21:0/17:0) => DG(i-21:0/17:0/0:0) + Phosphate; catalyst: Phosphatidate phosphatase LPIN1 (LPIN1)
5. Anteisotridecanoyl-CoA + DG(i-21:0/17:0/0:0) => Coenzyme A + TG(i-21:0/17:0/a-13:0); catalyst: Diacylglycerol O-acyltransferase 1 (DGAT1)

## Linked pathways
Glycolysis via Dihydroxyacetone phosphate

## Proteins
Glycerol-3-phosphate acyltransferase 1, mitochondrial (GPAM, Q9HCL2); Glycerol-3-phosphate dehydrogenase [NAD(+)], cytoplasmic (GPD1, P21695); 1-acyl-sn-glycerol-3-phosphate acyltransferase alpha (AGPAT1, Q99943); Diacylglycerol O-acyltransferase 1 (DGAT1, O75907); Phosphatidate phosphatase LPIN1 (LPIN1, Q14693)

## Metabolites
Anteisotridecanoyl-CoA; Coenzyme A; DG(i-21:0/17:0/0:0); Dihydroxyacetone phosphate; Glycerol 3-phosphate; Heptadecanoyl-CoA; Hydrogen Ion; Isoheneicosanoyl-CoA; LPA(i-21:0/0:0); NAD; NADH; PA(i-21:0/17:0); Phosphate; TG(i-21:0/17:0/a-13:0); Water

## Summary
A triglyceride (TG, triacylglycerol, TAG, or triacylglyceride) is an ester derived from glycerol and three fatty acids. Triglycerides are the main constituents of body fat in humans and other animals, as well as vegetable fat. They are also present in the blood to enable the bidirectional transference of adipose fat and blood glucose from the liver, and are a major component of human skin oils. (Wikipedia) De novo biosynthesis of triglycerides is also known as the phosphatidic acid pathway, and it is mainly associated with the liver and adipose tissue. All membrane-localized enzymes are coloured dark green in the image. First, dihydroxyacetone phosphate (or glycerone phosphate) from glycolysis is used by the cytosolic enzyme glycerol-3-phosphate dehydrogenase [NAD(+)] to synthesize sn-glycerol 3-phosphate. Second, the mitochondrial outer membrane enzyme glycerol-3-phosphate acyltransferase esterifies an acyl-group to the sn-1 position of sn-glycerol 3-phosphate to form 1-acyl-sn-glycerol 3-phosphate (lysophosphatidic acid or LPA). The next three steps are localized to the endoplasmic reticulum membrane. The enzyme 1-acyl-sn-glycerol-3-phosphate acyltransferase converts LPA into phosphatidic acid (1,2-diacyl-sn-glycerol 3-phosphate) by esterifying an acyl-group to the sn-2 position of the glycerol backbone. Next, magnesium-dependent phosphatidate phosphatase catalyzes the conversion of phosphatidic acid into diacylglycerol. Last, the enzyme diacylglycerol O-acyltransferase synthesizes triacylglycerol from diacylglycerol and a fatty acyl-CoA.

## References
PMID 18238778, PMID 21873652, PMID 16214399, PMID 8944226, PMID 24549054, PMID 7772607, PMID 14702039, PMID 17974005